Cardiolipin Biosynthesis CL(20:3(11Z,14Z,17Z)/14:0/22:5(4Z,7Z,10Z,13Z,16Z)/18:2(9Z,12Z)) (SMP0229130)

Organism: Homo sapiens
Category: Metabolite Pathway / Metabolic

Reactions among these elements:
1. Dihydroxyacetone phosphate + NADH => Glycerol 3-phosphate + NAD; catalyst: Glycerol-3-phosphate dehydrogenase [NAD(+)], cytoplasmic (GPD1)

Proteins:
Glycerol-3-phosphate dehydrogenase [NAD(+)], cytoplasmic (GPD1, P21695); 1-Acyl-sn-glycerol-3-phosphate acyltransferase epsilon (AGPAT5, Q9NUQ2); Phosphatidate cytidylyltransferase 2 (CDS2, O95674); CDP-diacylglycerol--glycerol-3-phosphate 3-phosphatidyltransferase, mitochondrial (PGS1, Q32NB8); Phosphatidylglycerophosphatase and protein-tyrosine phosphatase 1 (PTPMT1, Q8WUK0); Cardiolipin synthase (CRLS1, Q9UJA2); Glycerol-3-phosphate acyltransferase

Genes in the diagram:
GPAM

Metabolites:
CDP-DG(22:5(4Z,7Z,10Z,13Z,16Z)/18:2(9Z,12Z)); Coenzyme A; Cytidine monophosphate; Cytidine triphosphate; Dihydroxyacetone phosphate; Eicosatrienoyl-CoA; Glycerol 3-phosphate; Hydrogen Ion; NAD; NADH; PG(16:0/16:0); Phosphate; Pyrophosphate; Tetradecanoyl-CoA ; Water

Description:
Cardiolipin (CL) is an important component of the inner mitochondrial membrane where it constitutes about 20% of the total lipid composition. It is essential for the optimal function of numerous enzymes that are involved in mitochondrial energy metabolism (Wikipedia). Cardiolipin biosynthesis occurs mainly in the mitochondria, but there also exists an alternative synthesis route for CDP-diacylglycerol that takes place in the endoplasmic reticulum. This second route may supplement this pathway. All membrane-localized enzymes are coloured dark green in the image. First, dihydroxyacetone phosphate (or glycerone phosphate) from glycolysis is used by the cytosolic enzyme glycerol-3-phosphate dehydrogenase [NAD(+)] to synthesize sn-glycerol 3-phosphate. Second, the mitochondrial outer membrane enzyme glycerol-3-phosphate acyltransferase esterifies an acyl-group to the sn-1 position of sn-glycerol 3-phosphate to form 1-acyl-sn-glycerol 3-phosphate (lysophosphatidic acid or LPA). Third, the enzyme 1-acyl-sn-glycerol-3-phosphate acyltransferase converts LPA into phosphatidic acid (PA or 1,2-diacyl-sn-glycerol 3-phosphate) by esterifying an acyl-group to the sn-2 position of the glycerol backbone. PA is then transferred to the inner mitochondrial membrane to continue cardiolipin synthesis. Fourth, magnesium-dependent phosphatidate cytidylyltransferase catalyzes the conversion of PA into CDP-diacylglycerol. Fifth, CDP-diacylglycerol--glycerol-3-phosphate 3-phosphatidyltransferase synthesizes phosphatidylglycerophosphate (PGP). Sixth, phosphatidylglycerophosphatase and protein-tyrosine phosphatase dephosphorylates PGP to form phosphatidylglycerol (PG). Last, cardiolipin synthase catalyzes the synthesis of cardiolipin by transferring a phosphatidyl group from a second CDP-diacylglycerol to PG. It requires a divalent metal cation cofactor.

References:
PMID 16678169, PMID 21173190, PMID 22409430, PMID 18238778, PMID 16460752, PMID 24549054, PMID 7772607, PMID 14702039, PMID 17974005